# Cardiolipin Biosynthesis CL(22:6(4Z,7Z,10Z,13Z,16Z,19Z)/22:5(7Z,10Z,13Z,16Z,19Z)/22:5(4Z,7Z,10Z,13Z,16Z)/18:2(9Z,12Z)) (SMP0342607)

Organism: Mus musculus
Category: Metabolite Pathway / Metabolic

## Summary
Cardiolipin (CL) is an important component of the inner mitochondrial membrane where it constitutes about 20% of the total lipid composition. It is essential for the optimal function of numerous enzymes that are involved in mitochondrial energy metabolism (Wikipedia). Cardiolipin biosynthesis occurs mainly in the mitochondria, but there also exists an alternative synthesis route for CDP-diacylglycerol that takes place in the endoplasmic reticulum. This second route may supplement this pathway. All membrane-localized enzymes are coloured dark green in the image. First, dihydroxyacetone phosphate (or glycerone phosphate) from glycolysis is used by the cytosolic enzyme glycerol-3-phosphate dehydrogenase [NAD(+)] to synthesize sn-glycerol 3-phosphate. Second, the mitochondrial outer membrane enzyme glycerol-3-phosphate acyltransferase esterifies an acyl-group to the sn-1 position of sn-glycerol 3-phosphate to form 1-acyl-sn-glycerol 3-phosphate (lysophosphatidic acid or LPA). Third, the enzyme 1-acyl-sn-glycerol-3-phosphate acyltransferase converts LPA into phosphatidic acid (PA or 1,2-diacyl-sn-glycerol 3-phosphate) by esterifying an acyl-group to the sn-2 position of the glycerol backbone. PA is then transferred to the inner mitochondrial membrane to continue cardiolipin synthesis. Fourth, magnesium-dependent phosphatidate cytidylyltransferase catalyzes the conversion of PA into CDP-diacylglycerol. Fifth, CDP-diacylglycerol--glycerol-3-phosphate 3-phosphatidyltransferase synthesizes phosphatidylglycerophosphate (PGP). Sixth, phosphatidylglycerophosphatase and protein-tyrosine phosphatase dephosphorylates PGP to form phosphatidylglycerol (PG). Last, cardiolipin synthase catalyzes the synthesis of cardiolipin by transferring a phosphatidyl group from a second CDP-diacylglycerol to PG. It requires a divalent metal cation cofactor.

## References
PMID 3027100, PMID 3755721, PMID 3015943, PMID 1721057, PMID 16682971, PMID 16141072